A KEGG organism pathway
Organism: Pseudomonas avellanae (Prokaryotes > Bacteria > other Gammaproteobacteria > Pseudomonas) (part 5 of 9)
Projected from a reference pathway through KEGG orthologs, so not all of it need apply to this organism.

Reaction sequence 70:
Step 8: Precorrin 6Y <=> Precorrin 8X. 2 S-Adenosyl-L-methionine + Precorrin 6Y <=> 2 S-Adenosyl-L-homocysteine + Precorrin 8X + CO2 (R05149, EC 2.1.1.132). Catalysed by precorrin-6B C5,15-methyltransferase / cobalt-precorrin-6B C5,C15-methyltransferase: BKM03_25625.
Step 9: Precorrin 8X <=> Hydrogenobyrinate (R05177, EC 5.4.99.61). Catalysed by precorrin-8X/cobalt-precorrin-8 methylmutase: BKM03_25615.
Step 10: Hydrogenobyrinate <=> Hydrogenobyrinate a,c diamide. Hydrogenobyrinate + 2 L-Glutamine + 2 ATP + 2 H2O <=> Hydrogenobyrinate a,c diamide + 2 Orthophosphate + 2 L-Glutamate + 2 ADP (R05224, EC 6.3.5.9). Catalysed by cobyrinic acid a,c-diamide synthase: BKM03_21210.
Step 11: Hydrogenobyrinate a,c diamide <=> Cob(II)yrinate a,c diamide. Hydrogenobyrinate a,c diamide + Cobalt ion + ATP + H2O <=> Cob(II)yrinate a,c diamide + Orthophosphate + ADP + H+ (R05227, EC 6.6.1.2). Catalysed by cobaltochelatase CobN: BKM03_13340.

Reaction sequence 71 (genes listed for only part of it):
Step 1: UDP-N-acetyl-alpha-D-glucosamine <=> UDP-3-O-(3-hydroxytetradecanoyl)-N-acetylglucosamine. (3R)-3-Hydroxytetradecanoyl-[acyl-carrier protein] + UDP-N-acetyl-alpha-D-glucosamine <=> Acyl-carrier protein + UDP-3-O-(3-hydroxytetradecanoyl)-N-acetylglucosamine (R04567, EC 2.3.1.129). Catalysed by UDP-N-acetylglucosamine acyltransferase: BKM03_08655.
Step 2: UDP-3-O-(3-hydroxytetradecanoyl)-N-acetylglucosamine <=> UDP-3-O-(3-hydroxytetradecanoyl)-D-glucosamine. UDP-3-O-(3-hydroxytetradecanoyl)-N-acetylglucosamine + H2O <=> UDP-3-O-(3-hydroxytetradecanoyl)-D-glucosamine + Acetate (R04587, EC 3.5.1.108). Catalysed by UDP-3-O-[3-hydroxymyristoyl] N-acetylglucosamine deacetylase: BKM03_23760.
Step 3: UDP-3-O-(3-hydroxytetradecanoyl)-D-glucosamine <=> UDP-2,3-bis(3-hydroxytetradecanoyl)glucosamine. UDP-3-O-(3-hydroxytetradecanoyl)-D-glucosamine + (3R)-3-Hydroxytetradecanoyl-[acyl-carrier protein] <=> UDP-2,3-bis(3-hydroxytetradecanoyl)glucosamine + Acyl-carrier protein (R04550, EC 2.3.1.191). Catalysed by UDP-3-O-[3-hydroxymyristoyl] glucosamine N-acyltransferase: lpxD (BKM03_08645).
Step 4: UDP-2,3-bis(3-hydroxytetradecanoyl)glucosamine <=> Lipid X. UDP-2,3-bis(3-hydroxytetradecanoyl)glucosamine + H2O <=> UMP + Lipid X (R04549, EC 3.6.1.54). Catalysed by UDP-2,3-diacylglucosamine hydrolase: lpxH (BKM03_10340).
Step 5: UDP-2,3-bis(3-hydroxytetradecanoyl)glucosamine + Lipid X <=> Lipid A disaccharide. UDP-2,3-bis(3-hydroxytetradecanoyl)glucosamine + Lipid X <=> UDP + Lipid A disaccharide (R04606, EC 2.4.1.182). Catalysed by lipid-A-disaccharide synthase: BKM03_08660.
Step 6: Lipid A disaccharide <=> 2,3,2'3'-Tetrakis(3-hydroxytetradecanoyl)-D-glucosaminyl-1,6-beta-D-glucosamine 1,4'-bisphosphate. ATP + Lipid A disaccharide <=> ADP + 2,3,2'3'-Tetrakis(3-hydroxytetradecanoyl)-D-glucosaminyl-1,6-beta-D-glucosamine 1,4'-bisphosphate (R04657, EC 2.7.1.130). Catalysed by tetraacyldisaccharide 4'-kinase: BKM03_09785.
Step 7: 2,3,2'3'-Tetrakis(3-hydroxytetradecanoyl)-D-glucosaminyl-1,6-beta-D-glucosamine 1,4'-bisphosphate <=> 3-Deoxy-D-manno-octulosonyl-lipid IV(A). 2,3,2'3'-Tetrakis(3-hydroxytetradecanoyl)-D-glucosaminyl-1,6-beta-D-glucosamine 1,4'-bisphosphate + CMP-3-deoxy-D-manno-octulosonate <=> 3-Deoxy-D-manno-octulosonyl-lipid IV(A) + CMP (R04658, EC 2.4.99.12). Catalysed by 3-deoxy-D-manno-octulosonic-acid transferase: BKM03_26175.
Step 8: 3-Deoxy-D-manno-octulosonyl-lipid IV(A) <=> KDO2-lipid IVA. 3-Deoxy-D-manno-octulosonyl-lipid IV(A) + CMP-3-deoxy-D-manno-octulosonate <=> KDO2-lipid IVA + CMP (R05074, EC 2.4.99.13). Catalysed by 3-deoxy-D-manno-octulosonic-acid transferase: BKM03_26175.
Step 9: KDO2-lipid IVA <=> Lauroyl-KDO2-lipid IV(A). Dodecanoyl-[acyl-carrier protein] + KDO2-lipid IVA <=> Lauroyl-KDO2-lipid IV(A) + Acyl-carrier protein (R05146, EC 2.3.1.241). Catalysed by Kdo2-lipid IVA lauroyltransferase/acyltransferase: BKM03_00115, BKM03_09655.
Step 10: Lauroyl-KDO2-lipid IV(A) <=> KDO2-lipid A. Reaction R05075. No gene is listed for this step.

Reaction sequence 72 (genes listed for only part of it):
Step 1: L-Aspartate <=> 4-Phospho-L-aspartate. Reaction R00480 (BKM03_20480), as in step 1 of reaction sequence 9.
Step 2: 4-Phospho-L-aspartate <=> L-Aspartate 4-semialdehyde. Reaction R02291 (asd), as in step 2 of reaction sequence 9.
Step 3: L-Aspartate 4-semialdehyde <=> L-Homoserine. Reaction R01773 (BKM03_08310), as in step 3 of reaction sequence 28. Alternatively: Reaction R01775 (BKM03_08310), as in step 3 of reaction sequence 28.
Step 4: L-Homoserine <=> O-Succinyl-L-homoserine. Succinyl-CoA + L-Homoserine <=> CoA + O-Succinyl-L-homoserine (R01777, EC 2.3.1.46). Catalysed by homoserine O-acetyltransferase/O-succinyltransferase: BKM03_26570.
Step 5: O-Succinyl-L-homoserine <=> L-Cystathionine. Reaction R03260. No gene is listed for this step.
Step 6: From the product of step 3: L-Homoserine <=> O-Phospho-L-homoserine. Reaction R01771 (thrH, BKM03_01965), as in step 4 of reaction sequence 28.
Step 7: O-Phospho-L-homoserine <=> L-Cystathionine. Reaction R13363. No gene is listed for this step.
Step 8: L-Cystathionine <=> L-Homocysteine. L-Cystathionine + H2O <=> L-Homocysteine + Ammonia + Pyruvate (R01286, EC 4.4.1.13). Catalysed by cysteine-S-conjugate beta-lyase: metC (BKM03_04075).
Step 9: L-Homocysteine <=> L-Methionine. 5-Methyltetrahydrofolate + L-Homocysteine <=> Tetrahydrofolate + L-Methionine (R00946, EC 2.1.1.13). Catalysed by 5-methyltetrahydrofolate--homocysteine methyltransferase: BKM03_15575. Alternatively: 5-Methyltetrahydropteroyltri-L-glutamate + L-Homocysteine <=> Tetrahydropteroyltri-L-glutamate + L-Methionine (R04405, EC 2.1.1.14). Catalysed by 5-methyltetrahydropteroyltriglutamate--homocysteine methyltransferase: BKM03_22670.

Reaction sequence 73 (genes listed for only part of it):
Step 1: Acetyl-CoA <=> Pyruvate. Reaction R01196 or R10866. No gene is listed for this step.
Step 2: Pyruvate <=> Phosphoenolpyruvate. ATP + Pyruvate + H2O <=> AMP + Phosphoenolpyruvate + Orthophosphate (R00199, EC 2.7.9.2). Catalysed by pyruvate, water dikinase: BKM03_17820.
Step 3: Phosphoenolpyruvate <=> Oxaloacetate. Orthophosphate + Oxaloacetate <=> H2O + Phosphoenolpyruvate + CO2 (R00345, EC 4.1.1.31). Catalysed by phosphoenolpyruvate carboxylase: BKM03_08455.
Alternative to steps 2-3: Pyruvate <=> Oxaloacetate. ATP + Pyruvate + HCO3- <=> ADP + Orthophosphate + Oxaloacetate (R00344, EC 6.4.1.1). Catalysed by pyruvate carboxylase subunit A: BKM03_29510; pyruvate carboxylase subunit B: oadA (BKM03_29505).
Step 4: Oxaloacetate <=> (S)-Malate. Reaction R00342. No gene is listed for this step.
Step 5: (S)-Malate <=> Fumarate. Reaction R01082 (BKM03_23450, BKM03_21090, aspA), as in step 9 of reaction sequence 3.
Step 6: Fumarate <=> Succinate. Reaction R02164 (BKM03_18285, sdhB, sdhC, sdhD), as in step 8 of reaction sequence 3.
Step 7: Succinate <=> Succinyl-CoA. Reaction R00405 (BKM03_18255, BKM03_18260), as in step 7 of reaction sequence 3.
Step 8: Succinyl-CoA <=> 2-Oxoglutarate. Reaction R01197. No gene is listed for this step.
Step 9: 2-Oxoglutarate <=> Isocitrate. Reaction R00267 (BKM03_12190), as in step 3 of reaction sequence 3.
Step 10: Isocitrate <=> cis-Aconitate. Reaction R01900 (acnA, acnB), as in step 2 of reaction sequence 3.
Step 11: cis-Aconitate <=> Citrate. Reaction R01325 (acnA, acnB), as in step 2 of reaction sequence 3.
Step 12: Citrate <=> (3S)-Citryl-CoA. Reaction R01322. No gene is listed for this step.
Step 13: (3S)-Citryl-CoA <=> Oxaloacetate + Acetyl-CoA. Reaction R00354. No gene is listed for this step.

Reaction sequence 74 (genes listed for only part of it):
Step 1: D-Glyceraldehyde 3-phosphate + Pyruvate <=> 1-Deoxy-D-xylulose 5-phosphate. Pyruvate + D-Glyceraldehyde 3-phosphate <=> 1-Deoxy-D-xylulose 5-phosphate + CO2 (R05636, EC 2.2.1.7). Catalysed by 1-deoxy-D-xylulose-5-phosphate synthase: BKM03_04060.
Step 2: 1-Deoxy-D-xylulose 5-phosphate <=> 2-C-Methyl-D-erythritol 4-phosphate. 2-C-Methyl-D-erythritol 4-phosphate + NADP+ <=> 1-Deoxy-D-xylulose 5-phosphate + NADPH + H+ (R05688, EC 1.1.1.267). Catalysed by 1-deoxy-D-xylulose-5-phosphate reductoisomerase: BKM03_08625.
Step 3: 2-C-Methyl-D-erythritol 4-phosphate <=> 4-(Cytidine 5'-diphospho)-2-C-methyl-D-erythritol. 2-C-Methyl-D-erythritol 4-phosphate + CTP <=> 4-(Cytidine 5'-diphospho)-2-C-methyl-D-erythritol + Diphosphate (R05633, EC 2.7.7.60). Catalysed by 2-C-methyl-D-erythritol 4-phosphate cytidylyltransferase: BKM03_08705.
Step 4: 4-(Cytidine 5'-diphospho)-2-C-methyl-D-erythritol <=> 2-Phospho-4-(cytidine 5'-diphospho)-2-C-methyl-D-erythritol. 4-(Cytidine 5'-diphospho)-2-C-methyl-D-erythritol + ATP <=> 2-Phospho-4-(cytidine 5'-diphospho)-2-C-methyl-D-erythritol + ADP (R05634, EC 2.7.1.148). Catalysed by 4-diphosphocytidyl-2-C-methyl-D-erythritol kinase: BKM03_06355.
Step 5: 2-Phospho-4-(cytidine 5'-diphospho)-2-C-methyl-D-erythritol <=> 2-C-Methyl-D-erythritol 2,4-cyclodiphosphate. 2-Phospho-4-(cytidine 5'-diphospho)-2-C-methyl-D-erythritol <=> 2-C-Methyl-D-erythritol 2,4-cyclodiphosphate + CMP (R05637, EC 4.6.1.12). Catalysed by 2-C-methyl-D-erythritol 2,4-cyclodiphosphate synthase: BKM03_08725.
Step 6: 2-C-Methyl-D-erythritol 2,4-cyclodiphosphate <=> 1-Hydroxy-2-methyl-2-butenyl 4-diphosphate. 2-C-Methyl-D-erythritol 2,4-cyclodiphosphate + 2 Reduced ferredoxin <=> 1-Hydroxy-2-methyl-2-butenyl 4-diphosphate + H2O + 2 Oxidized ferredoxin (R08689, EC 1.17.7.1). Catalysed by (E)-4-hydroxy-3-methylbut-2-enyl-diphosphate synthase: BKM03_08035. Alternatively: 1-Hydroxy-2-methyl-2-butenyl 4-diphosphate + H2O + Oxidized flavodoxin <=> 2-C-Methyl-D-erythritol 2,4-cyclodiphosphate + Reduced flavodoxin (R10859, EC 1.17.7.3). Catalysed by (E)-4-hydroxy-3-methylbut-2-enyl-diphosphate synthase: BKM03_08035.
Step 7: 1-Hydroxy-2-methyl-2-butenyl 4-diphosphate <=> Isopentenyl diphosphate. 1-Hydroxy-2-methyl-2-butenyl 4-diphosphate + 2 Reduced ferredoxin + 2 H+ <=> Isopentenyl diphosphate + 2 Oxidized ferredoxin + H2O (R05884, EC 1.17.7.4). Catalysed by 4-hydroxy-3-methylbut-2-en-1-yl diphosphate reductase: BKM03_04720.
Step 8: Isopentenyl diphosphate <=> Dimethylallyl diphosphate. Reaction R01123. No gene is listed for this step.

Reaction sequence 75 (genes listed for only part of it):
Step 1: Sulfur-carrier protein <=> Adenylyl-[sulfur-carrier protein]. Reaction R07459. No gene is listed for this step.
Step 2: Adenylyl-[sulfur-carrier protein] <=> Thiocarboxy-[sulfur-carrier protein]. [Enzyme]-S-sulfanylcysteine + Adenylyl-[sulfur-carrier protein] + Reduced acceptor <=> AMP + Thiocarboxy-[sulfur-carrier protein] + [Enzyme]-cysteine + Acceptor (R07461, EC 2.8.1.4). Catalysed by tRNA uracil 4-sulfurtransferase: BKM03_02040.
Step 3: New starting compound: Glycine <=> Iminoglycine. Glycine + Oxygen <=> Iminoglycine + Hydrogen peroxide (R07463, EC 1.4.3.19). Catalysed by glycine oxidase: thiO (BKM03_04760), BKM03_09055, BKM03_30605.
Step 4: 1-Deoxy-D-xylulose 5-phosphate + Iminoglycine + Thiocarboxy-[sulfur-carrier protein] <=> 2-[(2R,5Z)-2-Carboxy-4-methylthiazol-5(2H)-ylidene]ethyl phosphate. 1-Deoxy-D-xylulose 5-phosphate + Iminoglycine + Thiocarboxy-[sulfur-carrier protein] <=> 2-[(2R,5Z)-2-Carboxy-4-methylthiazol-5(2H)-ylidene]ethyl phosphate + Sulfur-carrier protein + 2 H2O (R10247, EC 2.8.1.10). Catalysed by thiazole synthase: BKM03_02480.
Step 5: 2-[(2R,5Z)-2-Carboxy-4-methylthiazol-5(2H)-ylidene]ethyl phosphate <=> 2-(2-Carboxy-4-methylthiazol-5-yl)ethyl phosphate. Reaction R09977. No gene is listed for this step.
Step 6: New starting compound: Aminoimidazole ribotide <=> 4-Amino-2-methyl-5-(phosphooxymethyl)pyrimidine. Aminoimidazole ribotide + S-Adenosyl-L-methionine <=> 4-Amino-2-methyl-5-(phosphooxymethyl)pyrimidine + 5'-Deoxyadenosine + L-Methionine + Formate + CO (R03472, EC 4.1.99.17). Catalysed by phosphomethylpyrimidine synthase: BKM03_26165.
Step 7: 4-Amino-2-methyl-5-(phosphooxymethyl)pyrimidine <=> 4-Amino-5-hydroxymethyl-2-methylpyrimidine diphosphate. ATP + 4-Amino-2-methyl-5-(phosphooxymethyl)pyrimidine <=> ADP + 4-Amino-5-hydroxymethyl-2-methylpyrimidine diphosphate (R04509, EC 2.7.4.7). Catalysed by hydroxymethylpyrimidine/phosphomethylpyrimidine kinase: BKM03_25210.
Step 8: 4-Amino-5-hydroxymethyl-2-methylpyrimidine diphosphate + 2-(2-Carboxy-4-methylthiazol-5-yl)ethyl phosphate <=> Thiamin monophosphate. 4-Amino-5-hydroxymethyl-2-methylpyrimidine diphosphate + 2-(2-Carboxy-4-methylthiazol-5-yl)ethyl phosphate <=> Thiamin monophosphate + Diphosphate + CO2 (R10712, EC 2.5.1.3). Catalysed by thiamine-phosphate pyrophosphorylase: BKM03_25215.
Step 9: Thiamin monophosphate <=> Thiamin diphosphate. ATP + Thiamin monophosphate <=> ADP + Thiamin diphosphate (R00617, EC 2.7.4.16). Catalysed by thiamine-monophosphate kinase: thiL (BKM03_04045).

Reaction sequence 76:
Step 1: L-Glutamine <=> Carbamoyl phosphate. 2 ATP + L-Glutamine + HCO3- + H2O <=> 2 ADP + Orthophosphate + L-Glutamate + Carbamoyl phosphate (R00575, EC 6.3.5.5). Catalysed by carbamoyl-phosphate synthase large subunit: carB (BKM03_24280); carbamoyl-phosphate synthase small subunit: BKM03_24285.
Step 2: Carbamoyl phosphate <=> N-Carbamoyl-L-aspartate. Carbamoyl phosphate + L-Aspartate <=> Orthophosphate + N-Carbamoyl-L-aspartate (R01397, EC 2.1.3.2). Catalysed by aspartate carbamoyltransferase catalytic subunit: pyrB (BKM03_26520).
Step 3: N-Carbamoyl-L-aspartate <=> (S)-Dihydroorotate. (S)-Dihydroorotate + H2O <=> N-Carbamoyl-L-aspartate (R01993, EC 3.5.2.3). Catalysed by dihydroorotase: BKM03_22550, BKM03_26525.
Step 4: (S)-Dihydroorotate <=> Orotate. (S)-Dihydroorotate + Quinone <=> Orotate + Hydroquinone (R01868, EC 1.3.5.2). Catalysed by dihydroorotate dehydrogenase: BKM03_17735.
Step 5: Orotate + 5-Phospho-alpha-D-ribose 1-diphosphate <=> Orotidine 5'-phosphate. Orotidine 5'-phosphate + Diphosphate <=> Orotate + 5-Phospho-alpha-D-ribose 1-diphosphate (R01870, EC 2.4.2.10). Catalysed by orotate phosphoribosyltransferase: BKM03_00690.
Step 6: Orotidine 5'-phosphate <=> UMP. Orotidine 5'-phosphate <=> UMP + CO2 (R00965, EC 4.1.1.23). Catalysed by orotidine-5'-phosphate decarboxylase: BKM03_19430.

Reaction sequence 77 (genes listed for only part of it):
Step 1: L-Leucine <=> 4-Methyl-2-oxopentanoate. L-Leucine + 2-Oxoglutarate <=> 4-Methyl-2-oxopentanoate + L-Glutamate (R01090, EC 2.6.1.42). Catalysed by branched-chain amino acid aminotransferase: BKM03_07460.
Step 2: 4-Methyl-2-oxopentanoate + Enzyme N6-(lipoyl)lysine => [Dihydrolipoyllysine-residue (2-methylpropanoyl)transferase] S-(3-methylbutanoyl)dihydrolipoyllysine. Reaction R07601 then R07602. No gene is listed for this step.
Step 3: [Dihydrolipoyllysine-residue (2-methylpropanoyl)transferase] S-(3-methylbutanoyl)dihydrolipoyllysine <=> 3-Methylbutanoyl-CoA + Enzyme N6-(dihydrolipoyl)lysine. Reaction R04097. No gene is listed for this step.
Step 4: Enzyme N6-(dihydrolipoyl)lysine <=> Enzyme N6-(lipoyl)lysine. Reaction R07618 (lpdA), as in step 6 of reaction sequence 3.
Step 5: From the product of step 3: 3-Methylbutanoyl-CoA <=> 3-Methylcrotonyl-CoA. 3-Methylbutanoyl-CoA + FAD <=> 3-Methylcrotonyl-CoA + FADH2 (R04095, EC 1.3.8.4, 1.3.8.7). Catalysed by acyl-CoA dehydrogenase: BKM03_15505; isovaleryl-CoA dehydrogenase: BKM03_15530.
Step 6: 3-Methylcrotonyl-CoA <=> 3-Methylglutaconyl-CoA. ATP + 3-Methylcrotonyl-CoA + HCO3- <=> ADP + Orthophosphate + 3-Methylglutaconyl-CoA (R04138, EC 6.4.1.4). Catalysed by 3-methylcrotonyl-CoA carboxylase alpha subunit: BKM03_15545; 3-methylcrotonyl-CoA carboxylase beta subunit: BKM03_15535.
Step 7: 3-Methylglutaconyl-CoA <=> (S)-3-Hydroxy-3-methylglutaryl-CoA. (S)-3-Hydroxy-3-methylglutaryl-CoA <=> 3-Methylglutaconyl-CoA + H2O (R02085, EC 4.2.1.18). Catalysed by methylglutaconyl-CoA hydratase: BKM03_15540.
Step 8: (S)-3-Hydroxy-3-methylglutaryl-CoA <=> Acetoacetate. (S)-3-Hydroxy-3-methylglutaryl-CoA <=> Acetyl-CoA + Acetoacetate (R01360, EC 4.1.3.4). Catalysed by hydroxymethylglutaryl-CoA lyase: BKM03_15520.

Reaction sequence 78 (genes listed for only part of it):
Step 1: L-Lysine <=> D-Lysine. Reaction R00460. No gene is listed for this step.
Step 2: D-Lysine <=> 6-Amino-2-oxohexanoate. Reaction R13034. No gene is listed for this step.
Step 3: 6-Amino-2-oxohexanoate <=> Delta1-Piperideine-2-carboxylate. 6-Amino-2-oxohexanoate <=> Delta1-Piperideine-2-carboxylate + H2O (R04175). Non-enzymatic.
Step 4: Delta1-Piperideine-2-carboxylate <=> L-Pipecolate. L-Pipecolate + NADP+ <=> Delta1-Piperideine-2-carboxylate + NADPH + H+ (R02203, EC 1.5.1.21). Catalysed by delta1-piperideine-2-carboxylate reductase: BKM03_17540.
Step 5: L-Pipecolate <=> (S)-2,3,4,5-Tetrahydropyridine-2-carboxylate. (S)-2,3,4,5-Tetrahydropyridine-2-carboxylate <=> L-Pipecolate (R08414). Catalysed by L-pipecolate oxidase: BKM03_20125.
Step 6: (S)-2,3,4,5-Tetrahydropyridine-2-carboxylate <=> L-2-Aminoadipate 6-semialdehyde. Reaction R02317. No gene is listed for this step.
Step 7: L-2-Aminoadipate 6-semialdehyde <=> L-2-Aminoadipate (R13037). Catalysed by L-aminoadipate-semialdehyde dehydrogenase: BKM03_20130.
Step 8: L-2-Aminoadipate <=> 2-Oxoadipate. L-2-Aminoadipate + 2-Oxoglutarate <=> 2-Oxoadipate + L-Glutamate (R01939, EC 2.6.1.39). Catalysed by 2-aminoadipate transaminase: BKM03_19400; 2-aminoadipate transaminase: BKM03_20135.
Step 9: 2-Oxoadipate <=> (R)-2-Hydroxyglutarate. 2-Oxoadipate + Oxygen <=> (R)-2-Hydroxyglutarate + CO2 (R13011, EC 1.13.11.93). Catalysed by 2-oxoadipate dioxygenase/decarboxylase: BKM03_20140.
Step 10: (R)-2-Hydroxyglutarate <=> 2-Oxoglutarate (R13036, EC 1.1.-.-). Catalysed by (R)-2-hydroxyglutarate dehydrogenase: BKM03_15170.
Step 11: 2-Oxoglutarate <=> Succinate. Reaction R12216. No gene is listed for this step.

Reaction sequence 79 (genes listed for only part of it):
Step 1: Acetyl-CoA + Oxaloacetate <=> Citrate. Reaction R00351 (gltA, BKM03_17840), as in step 1 of reaction sequence 3.
Step 2: Citrate <=> cis-Aconitate. Reaction R01325 (acnA, acnB), as in step 2 of reaction sequence 3.
Step 3: cis-Aconitate <=> Isocitrate. Reaction R01900 (acnA, acnB), as in step 2 of reaction sequence 3.
Step 4: Isocitrate <=> Glyoxylate. Isocitrate <=> Succinate + Glyoxylate (R00479, EC 4.1.3.1). Catalysed by isocitrate/methylisocitrate lyase: BKM03_12150.
Step 5: Acetyl-CoA + Glyoxylate <=> (S)-Malate. (S)-Malate + CoA <=> Acetyl-CoA + H2O + Glyoxylate (R00472, EC 2.3.3.9). Catalysed by malate synthase: BKM03_02725, BKM03_11415.
Step 6: (S)-Malate <=> Oxaloacetate. Reaction R00342. No gene is listed for this step.

Reaction sequence 80 (genes listed for only part of it):
Step 1: UDP-glucose <=> UDP-glucuronate. UDP-glucose + H2O + 2 NAD+ <=> UDP-glucuronate + 2 NADH + 2 H+ (R00286, EC 1.1.1.22). Catalysed by UDPglucose 6-dehydrogenase: BKM03_14575.
Step 2: UDP-glucuronate <=> UDP-L-Ara4O. UDP-glucuronate + NAD+ <=> UDP-L-Ara4O + CO2 + NADH + H+ (R07658, EC 1.1.1.305). Catalysed by UDP-4-amino-4-deoxy-L-arabinose formyltransferase / UDP-glucuronic acid dehydrogenase (UDP-4-keto-hexauronic acid decarboxylating): BKM03_14600.
Step 3: UDP-L-Ara4O <=> UDP-L-Ara4N. Reaction R07659. No gene is listed for this step.
Step 4: UDP-L-Ara4N <=> UDP-L-Ara4FN. 10-Formyltetrahydrofolate + UDP-L-Ara4N <=> Tetrahydrofolate + UDP-L-Ara4FN (R07660, EC 2.1.2.13). Catalysed by UDP-4-amino-4-deoxy-L-arabinose formyltransferase / UDP-glucuronic acid dehydrogenase (UDP-4-keto-hexauronic acid decarboxylating): BKM03_14600.
Step 5: UDP-L-Ara4FN <=> Undecaprenyl phosphate alpha-L-Ara4FN. UDP-L-Ara4FN + di-trans,poly-cis-Undecaprenyl phosphate <=> Undecaprenyl phosphate alpha-L-Ara4FN + UDP (R07661, EC 2.4.2.53). Catalysed by undecaprenyl-phosphate 4-deoxy-4-formamido-L-arabinose transferase: BKM03_14605.
Step 6: Undecaprenyl phosphate alpha-L-Ara4FN <=> Undecaprenyl phosphate alpha-L-Ara4N. Undecaprenyl phosphate alpha-L-Ara4FN + H2O <=> Undecaprenyl phosphate alpha-L-Ara4N + Formate (R07662, EC 3.5.1.-). Catalysed by undecaprenyl phosphate-alpha-L-ara4FN deformylase: BKM03_14595.

Reaction sequence 81 (genes listed for only part of it):
Step 1: D-Glucose 1-phosphate <=> ADP-glucose. Reaction R00948. No gene is listed for this step.
Step 2: ADP-glucose <=> Amylose. ADP-glucose + Amylose <=> ADP + Amylose (R02421, EC 2.4.1.21). Catalysed by starch synthase: BKM03_13475.
Step 3: Amylose <=> Starch (R02110, EC 2.4.1.18). Catalysed by 1,4-alpha-glucan branching enzyme: BKM03_15415.
Step 4: Starch <=> Maltodextrin. Starch + n H2O <=> (n+1) Maltodextrin (R11261, EC 3.2.1.68). Catalysed by isoamylase: glgX (BKM03_13450).
Step 5: Maltodextrin <=> 1-alpha-D-[(1->4)-alpha-D-Glucosyl](n-1)-alpha-D-glucopyranoside (R01824, EC 5.4.99.15). Catalysed by (1->4)-alpha-D-glucan 1-alpha-D-glucosylmutase: BKM03_13460.
Step 6: 1-alpha-D-[(1->4)-alpha-D-Glucosyl](n-1)-alpha-D-glucopyranoside <=> alpha,alpha-Trehalose. 1-alpha-D-[(1->4)-alpha-D-Glucosyl](n-1)-alpha-D-glucopyranoside + H2O <=> alpha,alpha-Trehalose + Maltodextrin (R11256, EC 3.2.1.141). Catalysed by maltooligosyltrehalose trehalohydrolase: treZ (BKM03_13470).

Reaction sequence 82 (genes listed for only part of it):
Step 1: L-Aspartate <=> 4-Phospho-L-aspartate. Reaction R00480 (BKM03_20480), as in step 1 of reaction sequence 9.
Step 2: 4-Phospho-L-aspartate <=> L-Aspartate 4-semialdehyde. Reaction R02291 (asd), as in step 2 of reaction sequence 9.
Step 3: L-Aspartate 4-semialdehyde <=> L-2,4-Diaminobutanoate. L-Glutamate + L-Aspartate 4-semialdehyde <=> 2-Oxoglutarate + L-2,4-Diaminobutanoate (R06977, EC 2.6.1.76). Catalysed by diaminobutyrate-2-oxoglutarate transaminase: BKM03_14830, BKM03_18665.
Step 4: L-2,4-Diaminobutanoate <=> N(gamma)-Acetyldiaminobutyrate. Reaction R06978. No gene is listed for this step.
Step 5: N(gamma)-Acetyldiaminobutyrate <=> Ectoine. N(gamma)-Acetyldiaminobutyrate <=> H2O + Ectoine (R06979, EC 4.2.1.108). Catalysed by L-ectoine synthase: BKM03_27405.

Reaction sequence 83 (genes listed for only part of it):
Step 1: Sedoheptulose 7-phosphate <=> D-glycero-beta-D-manno-Heptose 7-phosphate (R05645, EC 5.3.1.28). Catalysed by D-sedoheptulose 7-phosphate isomerase: BKM03_23860.
Step 2: D-glycero-beta-D-manno-Heptose 7-phosphate <=> D-glycero-beta-D-manno-Heptose 1,7-bisphosphate. ATP + D-glycero-beta-D-manno-Heptose 7-phosphate <=> ADP + D-glycero-beta-D-manno-Heptose 1,7-bisphosphate (R05646, EC 2.7.1.167). Catalysed by D-beta-D-heptose 7-phosphate kinase / D-beta-D-heptose 1-phosphate adenosyltransferase: BKM03_26200.
Step 3: D-glycero-beta-D-manno-Heptose 1,7-bisphosphate <=> D-glycero-beta-D-manno-Heptose 1-phosphate. D-glycero-beta-D-manno-Heptose 1,7-bisphosphate + H2O <=> D-glycero-beta-D-manno-Heptose 1-phosphate + Orthophosphate (R05647, EC 3.1.3.82). Catalysed by D-glycero-D-manno-heptose 1,7-bisphosphate phosphatase: BKM03_00095.
Step 4: D-glycero-beta-D-manno-Heptose 1-phosphate <=> ADP-D-glycero-beta-D-manno-heptose. ATP + D-glycero-beta-D-manno-Heptose 1-phosphate <=> Diphosphate + ADP-D-glycero-beta-D-manno-heptose (R05644, EC 2.7.7.70). Catalysed by D-beta-D-heptose 7-phosphate kinase / D-beta-D-heptose 1-phosphate adenosyltransferase: BKM03_26200.
Step 5: ADP-D-glycero-beta-D-manno-heptose <=> ADP-L-glycero-beta-D-manno-heptose. Reaction R05176. No gene is listed for this step.

Reaction sequence 84 (genes listed for only part of it):
Step 1: L-Valine <=> 3-Methyl-2-oxobutanoic acid. Reaction R01214 (BKM03_07460), as in step 5 of reaction sequence 7.
Step 2: 3-Methyl-2-oxobutanoic acid <=> 2-Dehydropantoate. 5,10-Methylenetetrahydrofolate + 3-Methyl-2-oxobutanoic acid + H2O <=> Tetrahydrofolate + 2-Dehydropantoate (R01226, EC 2.1.2.11). Catalysed by 3-methyl-2-oxobutanoate hydroxymethyltransferase: panB (BKM03_05660).
Step 3: 2-Dehydropantoate <=> (R)-Pantoate. (R)-Pantoate + NADP+ <=> 2-Dehydropantoate + NADPH + H+ (R02472, EC 1.1.1.169). Catalysed by 2-dehydropantoate 2-reductase: BKM03_17900, BKM03_23720.
Step 4: New starting compound: L-Aspartate <=> beta-Alanine. Reaction R00489. No gene is listed for this step.
Step 5: (R)-Pantoate + beta-Alanine <=> Pantothenate. ATP + (R)-Pantoate + beta-Alanine <=> AMP + Diphosphate + Pantothenate (R02473, EC 6.3.2.1). Catalysed by pantoate--beta-alanine ligase: BKM03_05655.

Reaction sequence 85 (genes listed for only part of it):
Step 1: Uracil <=> (Z)-3-Ureidoacrylate peracid. Uracil + Reduced FMN + Oxygen <=> (Z)-3-Ureidoacrylate peracid + FMN (R09936, EC 1.14.99.46). Catalysed by pyrimidine oxygenase: rutA (BKM03_06650); flavin reductase: rutF (BKM03_06630).
Step 2: (Z)-3-Ureidoacrylate peracid <=> (Z)-3-Peroxyaminoacrylate. (Z)-3-Ureidoacrylate peracid + H2O <=> (Z)-3-Peroxyaminoacrylate + Carbamate (R09947, EC 3.5.1.110). Catalysed by ureidoacrylate peracid hydrolase: rutB (BKM03_06645).
Step 3: (Z)-3-Peroxyaminoacrylate <=> Aminoacrylate (R09982). Catalysed by aminoacrylate peracid reductase: rutC (BKM03_06640).
Step 4: Aminoacrylate <=> 3-Oxopropanoate. Aminoacrylate + H2O <=> 3-Oxopropanoate + Ammonia (R09983, EC 3.5.1.-). Catalysed by aminoacrylate hydrolase: rutD (BKM03_06635).
Step 5: 3-Oxopropanoate <=> 3-Hydroxypropanoate. Reaction R09289. No gene is listed for this step.

Reaction sequence 86 (genes listed for only part of it):
Step 1: D-Glucose 1-phosphate <=> CDP-glucose. CTP + D-Glucose 1-phosphate <=> Diphosphate + CDP-glucose (R00956, EC 2.7.7.33). Catalysed by glucose-1-phosphate cytidylyltransferase: rfbF (BKM03_06275).
Step 2: CDP-glucose <=> CDP-4-dehydro-6-deoxy-D-glucose. CDP-glucose <=> CDP-4-dehydro-6-deoxy-D-glucose + H2O (R02426, EC 4.2.1.45). Catalysed by CDP-glucose 4,6-dehydratase: rfbG (BKM03_06260).
Step 3: CDP-4-dehydro-6-deoxy-D-glucose <=> CDP-4-dehydro-3,6-dideoxy-D-glucose. CDP-4-dehydro-3,6-dideoxy-D-glucose + NAD+ + H2O <=> CDP-4-dehydro-6-deoxy-D-glucose + NADH + H+ (R03391, EC 1.17.1.1). Catalysed by CDP-4-dehydro-6-deoxyglucose reductase, E3: BKM03_27570. Alternatively: CDP-4-dehydro-3,6-dideoxy-D-glucose + NADP+ + H2O <=> CDP-4-dehydro-6-deoxy-D-glucose + NADPH + H+ (R03392, EC 1.17.1.1). Catalysed by CDP-4-dehydro-6-deoxyglucose reductase, E3: BKM03_27570.
Step 4: CDP-4-dehydro-3,6-dideoxy-D-glucose <=> CDP-abequose. Reaction R08711. No gene is listed for this step.

Reaction sequence 87 (genes listed for only part of it):
Step 1: L-Glutamate <=> 4-Aminobutanoate. Reaction R00261. No gene is listed for this step.
Step 2: 4-Aminobutanoate <=> Succinate semialdehyde. 4-Aminobutanoate + 2-Oxoglutarate <=> Succinate semialdehyde + L-Glutamate (R01648, EC 2.6.1.19). Catalysed by 4-aminobutyrate aminotransferase / (S)-3-amino-2-methylpropionate transaminase / 5-aminovalerate transaminase: gabT; 5-aminovalerate/4-aminobutyrate aminotransferase: BKM03_01745.
Step 3: Succinate semialdehyde <=> Succinate. Succinate semialdehyde + NAD+ + H2O <=> Succinate + NADH + H+ (R00713, EC 1.2.1.16, 1.2.1.24). Catalysed by succinate-semialdehyde dehydrogenase / glutarate-semialdehyde dehydrogenase: BKM03_01395, BKM03_01740, BKM03_15915; succinate-semialdehyde dehydrogenase: BKM03_16020. Alternatively: Succinate semialdehyde + NADP+ + H2O <=> Succinate + NADPH + H+ (R00714, EC 1.2.1.16, 1.2.1.79). Catalysed by succinate-semialdehyde dehydrogenase / glutarate-semialdehyde dehydrogenase: BKM03_01395, BKM03_01740, BKM03_15915; succinate-semialdehyde dehydrogenase: BKM03_16020.

Reaction sequence 88:
Step 1: Dimethylallyl diphosphate + Isopentenyl diphosphate <=> Geranyl diphosphate. Dimethylallyl diphosphate + Isopentenyl diphosphate <=> Diphosphate + Geranyl diphosphate (R01658, EC 2.5.1.1). Catalysed by geranylgeranyl diphosphate synthase, type II: BKM03_04065.
Step 2: Geranyl diphosphate + Isopentenyl diphosphate <=> trans,trans-Farnesyl diphosphate. Geranyl diphosphate + Isopentenyl diphosphate <=> Diphosphate + trans,trans-Farnesyl diphosphate (R02003, EC 2.5.1.10). Catalysed by geranylgeranyl diphosphate synthase, type II: BKM03_04065.
Step 3: trans,trans-Farnesyl diphosphate + Isopentenyl diphosphate <=> Geranylgeranyl diphosphate. trans,trans-Farnesyl diphosphate + Isopentenyl diphosphate <=> Diphosphate + Geranylgeranyl diphosphate (R02061, EC 2.5.1.29). Catalysed by geranylgeranyl diphosphate synthase, type II: BKM03_04065.

Reaction sequence 89 (genes listed for only part of it):
Step 1: L-Methionine <=> S-Adenosyl-L-methionine. Reaction R00177 (BKM03_02195), as in step 1 of reaction sequence 15.
Step 2: S-Adenosyl-L-methionine <=> S-Adenosyl-L-homocysteine. S-Adenosyl-L-methionine + DNA cytosine <=> S-Adenosyl-L-homocysteine + 5-Methylcytosine in DNA (R04858, EC 2.1.1.37). Catalysed by DNA (cytosine-5)-methyltransferase 1: BKM03_19035, BKM03_21485.
Step 3: S-Adenosyl-L-homocysteine <=> L-Homocysteine. S-Adenosyl-L-homocysteine + H2O <=> Adenosine + L-Homocysteine (R00192, EC 3.13.2.1). Catalysed by adenosylhomocysteinase: BKM03_26670.
Step 4: L-Serine + L-Homocysteine <=> L-Cystathionine. Reaction R01290. No gene is listed for this step.

Reaction sequence 90 (genes listed for only part of it):
Step 1: Tetrahydrofolate <=> 5,10-Methylenetetrahydrofolate. Reaction R00945 (glyA), as in step 4 of reaction sequence 24.
Step 2: 5,10-Methylenetetrahydrofolate <=> 5,10-Methenyltetrahydrofolate. 5,10-Methylenetetrahydrofolate + NADP+ <=> 5,10-Methenyltetrahydrofolate + NADPH (R01220, EC 1.5.1.5). Catalysed by methylenetetrahydrofolate dehydrogenase (NADP+) / methenyltetrahydrofolate cyclohydrolase: BKM03_10400, BKM03_17160.
Step 3: 5,10-Methenyltetrahydrofolate <=> 10-Formyltetrahydrofolate. 5,10-Methenyltetrahydrofolate + H2O <=> 10-Formyltetrahydrofolate + H+ (R01655, EC 3.5.4.9). Catalysed by methylenetetrahydrofolate dehydrogenase (NADP+) / methenyltetrahydrofolate cyclohydrolase: BKM03_10400, BKM03_17160.
Step 4: 10-Formyltetrahydrofolate <=> Tetrahydrofolate. Reaction R00943. No gene is listed for this step.

Reaction sequence 91 (genes listed for only part of it):
Step 1: Pyruvate <=> (R)-2-Methylmalate. Reaction R07399. No gene is listed for this step.

This pathway is Metabolic pathways - Pseudomonas avellanae.
KEGG pathway pavl01100
